Microbial metabolism in diverse environments - Gracilibacillus caseinilyticus
KEGG pathway gcs01120
Organism: Gracilibacillus caseinilyticus (Prokaryotes > Bacteria > Bacilli > Gracilibacillus)
The steps and any description are KEGG's general ones. This genome's genes are matched to them by orthology.
Class: Pathway map

Ectoine biosynthesis, aspartate => ectoine (module M00033, complete in this genome)
(1) L-Aspartate <=> 4-Phospho-L-aspartate. ATP + L-Aspartate <=> ADP + 4-Phospho-L-aspartate (R00480, EC 2.7.2.4). Catalysed by aspartate kinase: MUN88_15725, dapG (MUN88_17470).
(2) 4-Phospho-L-aspartate <=> L-Aspartate 4-semialdehyde. L-Aspartate 4-semialdehyde + Orthophosphate + NADP+ <=> 4-Phospho-L-aspartate + NADPH + H+ (R02291, EC 1.2.1.11). Catalysed by aspartate-semialdehyde dehydrogenase: asd (MUN88_17475).
(3) L-Aspartate 4-semialdehyde <=> L-2,4-Diaminobutanoate. L-Glutamate + L-Aspartate 4-semialdehyde <=> 2-Oxoglutarate + L-2,4-Diaminobutanoate (R06977, EC 2.6.1.76). Catalysed by diaminobutyrate-2-oxoglutarate transaminase: ectB (MUN88_03460).
(4) L-2,4-Diaminobutanoate <=> N(gamma)-Acetyldiaminobutyrate. L-2,4-Diaminobutanoate + Acetyl-CoA <=> N(gamma)-Acetyldiaminobutyrate + CoA (R06978, EC 2.3.1.178). Catalysed by L-2,4-diaminobutyric acid acetyltransferase: ectA (MUN88_03455).
(5) N(gamma)-Acetyldiaminobutyrate <=> Ectoine. N(gamma)-Acetyldiaminobutyrate <=> H2O + Ectoine (R06979, EC 4.2.1.108). Catalysed by L-ectoine synthase: MUN88_03465, MUN88_05820.

Pentose phosphate pathway, oxidative phase, glucose-6P => ribulose-5P (module M00006, complete in this genome)
(1) beta-D-Glucose 6-phosphate <=> D-Glucono-1,5-lactone 6-phosphate. beta-D-Glucose 6-phosphate + NADP+ <=> D-Glucono-1,5-lactone 6-phosphate + NADPH + H+ (R02736, EC 1.1.1.363, 1.1.1.49). Catalysed by glucose-6-phosphate 1-dehydrogenase: zwf (MUN88_01705). Alternatively: beta-D-Glucose 6-phosphate + NAD+ <=> D-Glucono-1,5-lactone 6-phosphate + NADH + H+ (R10907, EC 1.1.1.363). Catalysed by glucose-6-phosphate 1-dehydrogenase: zwf.
(2) D-Glucono-1,5-lactone 6-phosphate <=> 6-Phospho-D-gluconate. D-Glucono-1,5-lactone 6-phosphate + H2O <=> 6-Phospho-D-gluconate (R02035, EC 3.1.1.31). Catalysed by 6-phosphogluconolactonase: MUN88_11450, MUN88_18685.
(3) 6-Phospho-D-gluconate <=> D-Ribulose 5-phosphate. 6-Phospho-D-gluconate + NADP+ <=> D-Ribulose 5-phosphate + CO2 + NADPH + H+ (R01528, EC 1.1.1.44). Catalysed by 6-phosphogluconate dehydrogenase: gndA (MUN88_01715), gnd (MUN88_03970). Alternatively: 6-Phospho-D-gluconate + NAD+ <=> D-Ribulose 5-phosphate + CO2 + NADH + H+ (R10221, EC 1.1.1.343). Catalysed by 6-phosphogluconate dehydrogenase: gndA, gnd.

Formaldehyde assimilation, ribulose monophosphate pathway (module M00345, complete in this genome)
(1) D-Ribulose 5-phosphate + Formaldehyde <=> D-arabino-Hex-3-ulose 6-phosphate (R05338, EC 4.1.2.43). Catalysed by 3-hexulose-6-phosphate synthase: hxlA (MUN88_10555).
(2) D-arabino-Hex-3-ulose 6-phosphate <=> D-Fructose 6-phosphate (R05339, EC 5.3.1.27). Catalysed by 6-phospho-3-hexuloisomerase: hxlB (MUN88_10560).
(3) D-Fructose 6-phosphate <=> D-Fructose 1,6-bisphosphate. ATP + D-Fructose 6-phosphate <=> ADP + D-Fructose 1,6-bisphosphate (R00756, EC 2.7.1.11). Catalysed by 6-phosphofructokinase 1: MUN88_06465, pfkA (MUN88_13885).
(4) D-Fructose 1,6-bisphosphate <=> D-Glyceraldehyde 3-phosphate. D-Fructose 1,6-bisphosphate <=> Glycerone phosphate + D-Glyceraldehyde 3-phosphate (R01068, EC 4.1.2.13). Catalysed by fructose-bisphosphate aldolase, class II: MUN88_06485, fba (MUN88_09325).

Assimilatory sulfate reduction, sulfate => H2S (module M00176, complete in this genome)
(1) Sulfate <=> Adenylyl sulfate. ATP + Sulfate <=> Diphosphate + Adenylyl sulfate (R00529, EC 2.7.7.4). Catalysed by sulfate adenylyltransferase: sat (MUN88_07895).
(2) Adenylyl sulfate <=> 3'-Phosphoadenylyl sulfate. ATP + Adenylyl sulfate <=> ADP + 3'-Phosphoadenylyl sulfate (R00509, EC 2.7.1.25). Catalysed by adenylylsulfate kinase: cysC (MUN88_07890).
(3) 3'-Phosphoadenylyl sulfate <=> Sulfite. Thioredoxin + 3'-Phosphoadenylyl sulfate <=> Thioredoxin disulfide + Sulfite + Adenosine 3',5'-bisphosphate (R02021, EC 1.8.4.8). Catalysed by phosphoadenosine phosphosulfate reductase: MUN88_07910.
(4) Sulfite <=> Hydrogen sulfide. Hydrogen sulfide + 3 NADP+ + 3 H2O <=> Sulfite + 3 NADPH + 3 H+ (R00858, EC 1.8.1.2). Catalysed by sulfite reductase (NADPH) flavoprotein alpha-component: MUN88_07905; sulfite reductase (NADPH) hemoprotein beta-component: cysI (MUN88_07900).

Assimilatory nitrate reduction, nitrate => ammonia (module M00531, complete in this genome)
(1) Nitrate <=> Nitrite. Nitrite + Acceptor + H2O <=> Nitrate + Reduced acceptor (R00798, EC 1.7.99.-). Catalysed by assimilatory nitrate reductase catalytic subunit: MUN88_18755.
(2) Nitrite <=> Ammonia. Ammonia + 3 NAD+ + 2 H2O <=> Nitrite + 3 NADH + 3 H+ (R00787, EC 1.7.1.4). Catalysed by nitrite reductase [NAD(P)H] small subunit: nirD (MUN88_18740); nitrite reductase [NAD(P)H] large subunit: nirB (MUN88_18745), nirB (MUN88_18750). Alternatively: Ammonia + 3 NADP+ + 2 H2O <=> Nitrite + 3 NADPH + 3 H+ (R00789, EC 1.7.1.4). Catalysed by nitrite reductase [NAD(P)H] small subunit: nirD; nitrite reductase [NAD(P)H] large subunit: nirB.

Phosphate acetyltransferase-acetate kinase pathway, acetyl-CoA => acetate (module M00579, complete in this genome)
(1) Acetyl-CoA <=> Acetyl phosphate. Acetyl-CoA + Orthophosphate <=> CoA + Acetyl phosphate (R00230, EC 2.3.1.8). Catalysed by phosphate acetyltransferase: pta (MUN88_09185).
(2) Acetyl phosphate <=> Acetate. ATP + Acetate <=> ADP + Acetyl phosphate (R00315, EC 2.7.2.1). Catalysed by acetate kinase: MUN88_13790.

Pentose phosphate pathway (Pentose phosphate cycle) (module M00004, partly present)
(1) beta-D-Glucose 6-phosphate <=> D-Glucono-1,5-lactone 6-phosphate. Reaction R02736 (zwf), as in step 1 of module M00006. Alternatively: Reaction R10907 (zwf), as in step 1 of module M00006.
(2) D-Glucono-1,5-lactone 6-phosphate <=> 6-Phospho-D-gluconate. Reaction R02035 (MUN88_11450, MUN88_18685), as in step 2 of module M00006.
(3) 6-Phospho-D-gluconate <=> D-Ribulose 5-phosphate. Reaction R01528 (gndA, gnd), as in step 3 of module M00006. Alternatively: Reaction R10221 (gndA, gnd), as in step 3 of module M00006.
(4) D-Ribulose 5-phosphate <=> D-Xylulose 5-phosphate (R01529, EC 5.1.3.1). Catalysed by ribulose-phosphate 3-epimerase: rpe (MUN88_17960).
(5) From the product of step 3: D-Ribulose 5-phosphate <=> D-Ribose 5-phosphate. D-Ribose 5-phosphate <=> D-Ribulose 5-phosphate (R01056, EC 5.3.1.6). Catalysed by ribose 5-phosphate isomerase A: rpiA (MUN88_00420); ribose 5-phosphate isomerase B: rpiB (MUN88_09395).
(6) D-Ribose 5-phosphate + D-Xylulose 5-phosphate <=> Sedoheptulose 7-phosphate + D-Glyceraldehyde 3-phosphate. Sedoheptulose 7-phosphate + D-Glyceraldehyde 3-phosphate <=> D-Ribose 5-phosphate + D-Xylulose 5-phosphate (R01641, EC 2.2.1.1). Catalysed by transketolase: MUN88_07025, tkt (MUN88_17295).
(7) Sedoheptulose 7-phosphate + D-Glyceraldehyde 3-phosphate <=> D-Erythrose 4-phosphate + D-Fructose 6-phosphate. Reaction R08575. No gene is listed for this step.
(8) D-Erythrose 4-phosphate + D-Xylulose 5-phosphate <=> D-Fructose 6-phosphate + D-Glyceraldehyde 3-phosphate. D-Fructose 6-phosphate + D-Glyceraldehyde 3-phosphate <=> D-Erythrose 4-phosphate + D-Xylulose 5-phosphate (R01067, EC 2.2.1.1). Catalysed by transketolase: MUN88_07025, tkt.
(9) D-Fructose 6-phosphate <=> alpha-D-Glucose 6-phosphate. alpha-D-Glucose 6-phosphate <=> D-Fructose 6-phosphate (R13199, EC 5.3.1.9). Catalysed by glucose-6-phosphate isomerase: MUN88_18955.
(10) alpha-D-Glucose 6-phosphate <=> beta-D-Glucose 6-phosphate (R02739, EC 5.3.1.9). Catalysed by glucose-6-phosphate isomerase: MUN88_18955.

Reductive pentose phosphate cycle (Calvin cycle) (module M00165, partly present)
(1) CO2 + D-Ribulose 1,5-bisphosphate <=> 3-Phospho-D-glycerate. Reaction R00024. No gene is listed for this step.
(2) 3-Phospho-D-glycerate <=> 3-Phospho-D-glyceroyl phosphate. ATP + 3-Phospho-D-glycerate <=> ADP + 3-Phospho-D-glyceroyl phosphate (R01512, EC 2.7.2.3). Catalysed by phosphoglycerate kinase: MUN88_19715.
(3) 3-Phospho-D-glyceroyl phosphate <=> D-Glyceraldehyde 3-phosphate. D-Glyceraldehyde 3-phosphate + Orthophosphate + NAD+ <=> 3-Phospho-D-glyceroyl phosphate + NADH + H+ (R01061, EC 1.2.1.12). Catalysed by glyceraldehyde 3-phosphate dehydrogenase (phosphorylating): gap (MUN88_19720).
(4) D-Glyceraldehyde 3-phosphate <=> Glycerone phosphate (R01015, EC 5.3.1.1). Catalysed by triosephosphate isomerase (TIM): tpiA (MUN88_19710).
(5) D-Glyceraldehyde 3-phosphate + Glycerone phosphate <=> D-Fructose 1,6-bisphosphate. Reaction R01068 (MUN88_06485, fba), as in step 4 of module M00345.
(6) D-Fructose 1,6-bisphosphate <=> D-Fructose 6-phosphate. D-Fructose 1,6-bisphosphate + H2O <=> D-Fructose 6-phosphate + Orthophosphate (R00762, EC 3.1.3.11). Catalysed by fructose-1,6-bisphosphatase III: MUN88_07235.
(7) D-Fructose 6-phosphate + D-Glyceraldehyde 3-phosphate <=> D-Erythrose 4-phosphate + D-Xylulose 5-phosphate. Reaction R01067 (MUN88_07025, tkt), as in step 8 of module M00004.
(8) D-Erythrose 4-phosphate + Glycerone phosphate <=> Sedoheptulose 1,7-bisphosphate. Sedoheptulose 1,7-bisphosphate <=> Glycerone phosphate + D-Erythrose 4-phosphate (R01829, EC 4.1.2.13). Catalysed by fructose-bisphosphate aldolase, class II: MUN88_06485, fba.
(9) From the product of step 7: D-Erythrose 4-phosphate + D-Fructose 6-phosphate <=> Sedoheptulose 7-phosphate + D-Glyceraldehyde 3-phosphate. Reaction R08575. No gene is listed for this step.
(10) From the product of step 8: Sedoheptulose 1,7-bisphosphate <=> Sedoheptulose 7-phosphate. Reaction R01845. No gene is listed for this step.
(11) Sedoheptulose 7-phosphate + D-Glyceraldehyde 3-phosphate <=> D-Ribose 5-phosphate + D-Xylulose 5-phosphate. Reaction R01641 (MUN88_07025, tkt), as in step 6 of module M00004.
(12) D-Ribose 5-phosphate <=> D-Ribulose 5-phosphate. Reaction R01056 (rpiA, rpiB), as in step 5 of module M00004.
(13) From the product of step 11: D-Xylulose 5-phosphate <=> D-Ribulose 5-phosphate. Reaction R01529 (rpe), as in step 4 of module M00004.
(14) D-Ribulose 5-phosphate <=> D-Ribulose 1,5-bisphosphate. Reaction R01523. No gene is listed for this step.

Semi-phosphorylative Entner-Doudoroff pathway, gluconate => glycerate-3P (module M00308, partly present)
(1) D-Gluconic acid <=> 2-Dehydro-3-deoxy-D-gluconate. Reaction R01538. No gene is listed for this step.
(2) 2-Dehydro-3-deoxy-D-gluconate <=> 2-Dehydro-3-deoxy-6-phospho-D-gluconate. ATP + 2-Dehydro-3-deoxy-D-gluconate <=> ADP + 2-Dehydro-3-deoxy-6-phospho-D-gluconate (R01541, EC 2.7.1.45). Catalysed by 2-dehydro-3-deoxygluconokinase: MUN88_08590, MUN88_11480, MUN88_20550.
(3) 2-Dehydro-3-deoxy-6-phospho-D-gluconate <=> D-Glyceraldehyde 3-phosphate + Pyruvate (R05605, EC 4.1.2.14). Catalysed by 2-dehydro-3-deoxyphosphogluconate aldolase / (4S)-4-hydroxy-2-oxoglutarate aldolase: MUN88_08595, MUN88_20545.
(4) D-Glyceraldehyde 3-phosphate <=> 3-Phospho-D-glyceroyl phosphate. Reaction R01061 (gap), as in step 3 of module M00165.
(5) 3-Phospho-D-glyceroyl phosphate <=> 3-Phospho-D-glycerate. Reaction R01512 (MUN88_19715), as in step 2 of module M00165.

Further reactions
* Acetyl-CoA <=> Malonyl-CoA. ATP + Acetyl-CoA + HCO3- <=> ADP + Orthophosphate + Malonyl-CoA (R00742, EC 6.4.1.2). Catalysed by acetyl-CoA carboxylase, biotin carboxylase subunit: accC (MUN88_15645); acetyl-CoA carboxylase carboxyl transferase subunit alpha: accA (MUN88_13880); acetyl-CoA carboxylase carboxyl transferase subunit beta: accD (MUN88_13875); acetyl-CoA carboxylase biotin carboxyl carrier protein: accB (MUN88_15640).
* (S)-Methylmalonyl-CoA <=> (R)-Methylmalonyl-CoA. (R)-Methylmalonyl-CoA <=> (S)-Methylmalonyl-CoA (R02765, EC 5.1.99.1). Catalysed by methylmalonyl-CoA/ethylmalonyl-CoA epimerase: MUN88_04080.
* Succinate <=> Fumarate. Quinone + Succinate <=> Hydroquinone + Fumarate (R02164, EC 1.3.5.1). Catalysed by succinate dehydrogenase flavoprotein subunit: sdhA (MUN88_14110); succinate dehydrogenase iron-sulfur subunit: sdhB (MUN88_14115); succinate dehydrogenase cytochrome b subunit: MUN88_14105.
* Fumarate <=> (S)-Malate. (S)-Malate <=> Fumarate + H2O (R01082, EC 4.2.1.2). Catalysed by fumarate hydratase, class II: fumC (MUN88_11820).
* Acetoacetyl-CoA <=> Acetyl-CoA. 2 Acetyl-CoA <=> CoA + Acetoacetyl-CoA (R00238, EC 2.3.1.9). Catalysed by acetyl-CoA C-acetyltransferase: MUN88_01890, MUN88_10345.
* Catechol <=> 2-Hydroxymuconate semialdehyde. Catechol + Oxygen <=> 2-Hydroxymuconate semialdehyde (R00816, EC 1.13.11.2). Catalysed by catechol 2,3-dioxygenase: MUN88_02260.
* 2-Hydroxymuconate <=> gamma-Oxalocrotonate (R03966, EC 5.3.2.6). Catalysed by 4-oxalocrotonate tautomerase: MUN88_09260.
* 4-Methylcatechol <=> 2-Hydroxy-5-methyl-cis,cis-muconic semialdehyde. 4-Methylcatechol + Oxygen <=> 2-Hydroxy-5-methyl-cis,cis-muconic semialdehyde (R05295, EC 1.13.11.2). Catalysed by catechol 2,3-dioxygenase: MUN88_02260.
* 2-Hydroxy-5-methyl-cis,cis-muconate <=> 2-Oxo-5-methyl-cis-muconate (R05389, EC 5.3.2.6). Catalysed by 4-oxalocrotonate tautomerase: MUN88_09260.
* Phosphoenolpyruvate <=> Oxaloacetate. Orthophosphate + Oxaloacetate <=> H2O + Phosphoenolpyruvate + CO2 (R00345, EC 4.1.1.31). Catalysed by phosphoenolpyruvate carboxylase: ppc (MUN88_20670).
* Succinate <=> Succinyl-CoA. ATP + Succinate + CoA <=> ADP + Orthophosphate + Succinyl-CoA (R00405, EC 6.2.1.5). Catalysed by succinyl-CoA synthetase alpha subunit: sucD (MUN88_17815); succinyl-CoA synthetase beta subunit: sucC (MUN88_17820).
* 2-Oxoglutarate <=> Isocitrate. Isocitrate + NADP+ <=> 2-Oxoglutarate + CO2 + NADPH + H+ (R00267, EC 1.1.1.42). Catalysed by isocitrate dehydrogenase: icd (MUN88_13915).
* Isocitrate <=> cis-Aconitate. Isocitrate <=> cis-Aconitate + H2O (R01900, EC 4.2.1.3). Catalysed by aconitate hydratase: acnA (MUN88_16975), MUN88_18675.
* cis-Aconitate <=> Citrate. Citrate <=> cis-Aconitate + H2O (R01325, EC 4.2.1.3). Catalysed by aconitate hydratase: acnA, MUN88_18675.
* (2S)-Ethylmalonyl-CoA <=> (2R)-Ethylmalonyl-CoA (R09979, EC 5.1.99.1). Catalysed by methylmalonyl-CoA/ethylmalonyl-CoA epimerase: MUN88_04080.
* Oxaloacetate + Acetyl-CoA <=> Citrate. Citrate + CoA <=> Acetyl-CoA + H2O + Oxaloacetate (R00351, EC 2.3.3.1, 2.3.3.5). Catalysed by citrate synthase: citZ (MUN88_13910).
* Isocitrate <=> Oxalosuccinate. Isocitrate + NADP+ <=> Oxalosuccinate + NADPH + H+ (R01899, EC 1.1.1.42). Catalysed by isocitrate dehydrogenase: icd.
* Oxalosuccinate <=> 2-Oxoglutarate. Oxalosuccinate <=> 2-Oxoglutarate + CO2 (R00268, EC 1.1.1.42). Catalysed by isocitrate dehydrogenase: icd.
* 2-Oxoglutarate <=> L-Glutamate. L-Glutamate + NADP+ + H2O <=> 2-Oxoglutarate + Ammonia + NADPH + H+ (R00248, EC 1.4.1.13, 1.4.1.4). Catalysed by glutamate dehydrogenase (NADP+): gdhA (MUN88_07980), gdhA (MUN88_08195); glutamate synthase (NADPH) large chain: gltB (MUN88_16855); glutamate synthase (NADPH) small chain: MUN88_16850.
* 5-Oxopentanoate <=> Glutarate. 5-Oxopentanoate + NAD+ + H2O <=> Glutarate + NADH + H+ (R02401, EC 1.2.1.20). Catalysed by succinate-semialdehyde dehydrogenase / glutarate-semialdehyde dehydrogenase: MUN88_00185.
* L-Lysine <=> D-Lysine (R00460, EC 5.1.1.10). Catalysed by amino-acid racemase: MUN88_01090.
* Glycine <=> L-Serine. 5,10-Methylenetetrahydrofolate + Glycine + H2O <=> Tetrahydrofolate + L-Serine (R00945, EC 2.1.2.1). Catalysed by glycine hydroxymethyltransferase: MUN88_09405.
* Hydroxypyruvate <=> D-Glycerate. D-Glycerate + NAD+ <=> Hydroxypyruvate + NADH + H+ (R01388, EC 1.1.1.81). Catalysed by glyoxylate/hydroxypyruvate/2-ketogluconate reductase: MUN88_00200, MUN88_18800.
* D-Glycerate <=> 2-Phospho-D-glycerate. D-Glycerate + ATP <=> 2-Phospho-D-glycerate + ADP (R08572, EC 2.7.1.165). Catalysed by glycerate 2-kinase: MUN88_20680.
* 2-Phospho-D-glycerate <=> Phosphoenolpyruvate. 2-Phospho-D-glycerate <=> Phosphoenolpyruvate + H2O (R00658, EC 4.2.1.11). Catalysed by enolase 1/2/3: eno (MUN88_19700).
* (3S)-3-Hydroxyadipyl-CoA <=> 3-Oxoadipyl-CoA. (3S)-3-Hydroxyadipyl-CoA + NAD+ <=> 3-Oxoadipyl-CoA + NADH + H+ (R06941, EC 1.1.1.157). Catalysed by 3-hydroxybutyryl-CoA dehydrogenase: MUN88_03350.
* Acetate <=> Acetyl-CoA. ATP + Acetate + CoA <=> AMP + Diphosphate + Acetyl-CoA (R00235, EC 6.2.1.1). Catalysed by acetyl-CoA synthetase: acsA (MUN88_05590), acsA (MUN88_19745).
* 10-Formyltetrahydrofolate <=> 5,10-Methenyltetrahydrofolate. 5,10-Methenyltetrahydrofolate + H2O <=> 10-Formyltetrahydrofolate + H+ (R01655, EC 3.5.4.9). Catalysed by methylenetetrahydrofolate dehydrogenase (NADP+) / methenyltetrahydrofolate cyclohydrolase: folD (MUN88_15660).
* 5,10-Methenyltetrahydrofolate <=> 5,10-Methylenetetrahydrofolate. 5,10-Methylenetetrahydrofolate + NADP+ <=> 5,10-Methenyltetrahydrofolate + NADPH (R01220, EC 1.5.1.5). Catalysed by methylenetetrahydrofolate dehydrogenase (NADP+) / methenyltetrahydrofolate cyclohydrolase: folD.
* 5,10-Methylenetetrahydrofolate <=> 5-Methyltetrahydrofolate. 5-Methyltetrahydrofolate + NAD+ <=> 5,10-Methylenetetrahydrofolate + NADH + H+ (R07168, EC 1.5.1.54). Catalysed by methionine synthase / methylenetetrahydrofolate reductase (NADH): MUN88_08635.
* D-Galactonate <=> 2-Dehydro-3-deoxy-D-galactonate. D-Galactonate <=> 2-Dehydro-3-deoxy-D-galactonate + H2O (R03033, EC 4.2.1.6). Catalysed by galactonate dehydratase: dgoD (MUN88_08585).
* Ascorbate <=> L-Ascorbate 6-phosphate. Protein N(pi)-phospho-L-histidine + Ascorbate <=> Protein histidine + L-Ascorbate 6-phosphate (R07671, EC 2.7.1.194). Catalysed by ascorbate PTS system EIIA or EIIAB component: MUN88_06460; ascorbate PTS system EIIB component: MUN88_06470; ascorbate PTS system EIIC component: MUN88_06475.
* L-Ribulose 5-phosphate <=> D-Xylulose 5-phosphate (R05850, EC 5.1.3.4). Catalysed by L-ribulose-5-phosphate 4-epimerase: araD (MUN88_08130).
* D-Galacturonate <=> D-Tagaturonate (R01983, EC 5.3.1.12). Catalysed by glucuronate isomerase: uxaC (MUN88_08280).
* Thiosulfate <=> Tetrathionate. 2 Thiosulfate + Decylubiquinone <=> Tetrathionate + Decylubiquinol (R07177, EC 1.8.5.2). Catalysed by thiosulfate dehydrogenase (quinone) large subunit: MUN88_20580, MUN88_20585.
* (Z)-But-2-ene-1,2,3-tricarboxylate <=> (2S,3R)-3-Hydroxybutane-1,2,3-tricarboxylate. (2S,3R)-3-Hydroxybutane-1,2,3-tricarboxylate <=> (Z)-But-2-ene-1,2,3-tricarboxylate + H2O (R04425, EC 4.2.1.99). Catalysed by aconitate hydratase A / 2-methylisocitrate dehydratase: acnA, MUN88_18675.
* (S)-Malate <=> Oxaloacetate. (S)-Malate + Quinone <=> Oxaloacetate + Hydroquinone (R00361, EC 1.1.5.4). Catalysed by malate dehydrogenase (quinone): MUN88_12860.
* Acetaldehyde <=> Acetate. Acetaldehyde + NAD+ + H2O <=> Acetate + NADH + H+ (R00710, EC 1.2.1.3). Catalysed by aldehyde dehydrogenase (NAD+): MUN88_10580, MUN88_18845.
* Acetaldehyde <=> Acetate. Acetaldehyde + NADP+ + H2O <=> Acetate + NADPH + H+ (R00711, EC 1.2.1.-). Catalysed by aldehyde dehydrogenase: MUN88_06780.
* Glycolate <=> Glyoxylate. Glycolate + NADP+ <=> Glyoxylate + NADPH + H+ (R00465, EC 1.1.1.79). Catalysed by glyoxylate/hydroxypyruvate/2-ketogluconate reductase: MUN88_00200, MUN88_18800.
* Pyruvate <=> Phosphoenolpyruvate. ATP + Pyruvate <=> ADP + Phosphoenolpyruvate (R00200, EC 2.7.1.40). Catalysed by pyruvate kinase: pyk (MUN88_13890).
* Pyruvate <=> Acetyl-CoA. Pyruvate + CoA + NAD+ <=> Acetyl-CoA + CO2 + NADH + H+ (R00209, EC 1.2.1.104). Catalysed by pyruvate dehydrogenase E1 component subunit alpha: pdhA (MUN88_18430); pyruvate dehydrogenase E1 component subunit beta: MUN88_18425; dihydrolipoyl dehydrogenase: lpdA (MUN88_04355), lpdA (MUN88_15750), lpdA (MUN88_18415); pyruvate dehydrogenase E2 component (dihydrolipoyllysine-residue acetyltransferase): MUN88_18420.
* Succinate semialdehyde <=> Succinate. Succinate semialdehyde + NAD+ + H2O <=> Succinate + NADH + H+ (R00713, EC 1.2.1.16). Catalysed by succinate-semialdehyde dehydrogenase / glutarate-semialdehyde dehydrogenase: MUN88_00185.
* Succinate semialdehyde <=> Succinate. Succinate semialdehyde + NADP+ + H2O <=> Succinate + NADPH + H+ (R00714, EC 1.2.1.16, 1.2.1.79). Catalysed by succinate-semialdehyde dehydrogenase / glutarate-semialdehyde dehydrogenase: MUN88_00185.
* (S)-3-Hydroxybutanoyl-CoA <=> Acetoacetyl-CoA. (S)-3-Hydroxybutanoyl-CoA + NADP+ <=> Acetoacetyl-CoA + NADPH + H+ (R01976, EC 1.1.1.157). Catalysed by 3-hydroxybutyryl-CoA dehydrogenase: MUN88_03350.
* L-Glutamate <=> L-Glutamine. 2 L-Glutamate + NADP+ <=> L-Glutamine + 2-Oxoglutarate + NADPH + H+ (R00114, EC 1.4.1.13). Catalysed by glutamate synthase (NADPH) large chain: gltB; glutamate synthase (NADPH) small chain: MUN88_16850.
* 2-Oxoglutarate <=> Succinyl-CoA. 2-Oxoglutarate + CoA + NAD+ <=> Succinyl-CoA + CO2 + NADH + H+ (R08549, EC 1.2.1.105). Catalysed by 2-oxoglutarate dehydrogenase E1 component: MUN88_11525; dihydrolipoyl dehydrogenase: lpdA; 2-oxoglutarate dehydrogenase E2 component (dihydrolipoamide succinyltransferase): odhB (MUN88_11530).
* L-Glutamyl-tRNA(Glu) <=> (S)-4-Amino-5-oxopentanoate. L-Glutamyl-tRNA(Glu) + NADPH + H+ <=> (S)-4-Amino-5-oxopentanoate + tRNA(Glu) + NADP+ (R04109, EC 1.2.1.70). Catalysed by glutamyl-tRNA reductase: hemA (MUN88_14485).
* (S)-4-Amino-5-oxopentanoate <=> 5-Aminolevulinate. 5-Aminolevulinate <=> (S)-4-Amino-5-oxopentanoate (R02272, EC 5.4.3.8). Catalysed by glutamate-1-semialdehyde 2,1-aminomutase: hemL (MUN88_14510).
* 5-Aminolevulinate <=> Porphobilinogen. 2 5-Aminolevulinate <=> Porphobilinogen + 2 H2O (R00036, EC 4.2.1.24). Catalysed by porphobilinogen synthase: hemB (MUN88_14505).
* Porphobilinogen <=> Hydroxymethylbilane. 4 Porphobilinogen + H2O <=> Hydroxymethylbilane + 4 Ammonia (R00084, EC 2.5.1.61). Catalysed by hydroxymethylbilane synthase: hemC (MUN88_14495).
* Hydroxymethylbilane <=> Uroporphyrinogen III. Hydroxymethylbilane <=> Uroporphyrinogen III + H2O (R03165, EC 4.2.1.75). Catalysed by uroporphyrinogen-III synthase: MUN88_14500.
* Uroporphyrinogen III <=> Precorrin 2. 2 S-Adenosyl-L-methionine + Uroporphyrinogen III <=> 2 S-Adenosyl-L-homocysteine + Precorrin 2 (R03194, EC 2.1.1.107). Catalysed by uroporphyrin-III C-methyltransferase: cobA (MUN88_13410), cobA (MUN88_18735).
* 3-Phospho-D-glycerate <=> 3-Phosphonooxypyruvate. 3-Phospho-D-glycerate + NAD+ <=> 3-Phosphonooxypyruvate + NADH + H+ (R01513, EC 1.1.1.95). Catalysed by D-3-phosphoglycerate dehydrogenase / 2-oxoglutarate reductase: serA (MUN88_05780).
* Glycerone phosphate <=> Methylglyoxal. Glycerone phosphate <=> Methylglyoxal + Orthophosphate (R01016, EC 4.2.3.3). Catalysed by methylglyoxal synthase: mgsA (MUN88_16250).
* D-Ribose 5-phosphate <=> 5-Phospho-alpha-D-ribose 1-diphosphate. ATP + D-Ribose 5-phosphate <=> AMP + 5-Phospho-alpha-D-ribose 1-diphosphate (R01049, EC 2.7.6.1). Catalysed by ribose-phosphate pyrophosphokinase: MUN88_05395, MUN88_20685.
* D-Lysine <=> 6-Amino-2-oxohexanoate. D-Lysine + 2-Oxo acid <=> 6-Amino-2-oxohexanoate + D-Amino acid (R02851, EC 2.6.1.21). Catalysed by D-alanine transaminase: dat (MUN88_11070).
* L-Serine <=> O-Acetyl-L-serine. L-Serine + Acetyl-CoA <=> O-Acetyl-L-serine + CoA (R00586, EC 2.3.1.30). Catalysed by serine O-acetyltransferase: cysE (MUN88_05065), MUN88_09830.
* Hydrogen sulfide + O-Acetyl-L-serine <=> Acetate + L-Cysteine. O-Acetyl-L-serine + Hydrogen sulfide <=> L-Cysteine + Acetate (R00897, EC 2.5.1.47). Catalysed by cysteine synthase: cysK (MUN88_05225), cysK (MUN88_16730).
* L-Serine <=> 5,10-Methylenetetrahydromethanopterin. L-Serine + 5,6,7,8-Tetrahydromethanopterin <=> 5,10-Methylenetetrahydromethanopterin + Glycine + H2O (R09099, EC 2.1.2.1). Catalysed by glycine hydroxymethyltransferase: MUN88_09405.
* 2-Phospho-D-glycerate <=> 3-Phospho-D-glycerate (R01518, EC 5.4.2.11, 5.4.2.12). Catalysed by 2,3-bisphosphoglycerate-dependent phosphoglycerate mutase: MUN88_12130, MUN88_16465, MUN88_21540; 2,3-bisphosphoglycerate-independent phosphoglycerate mutase: gpmI (MUN88_19705).
* alpha-D-Glucose 6-phosphate <=> beta-D-Fructose 6-phosphate (R02740, EC 5.3.1.9). Catalysed by glucose-6-phosphate isomerase: MUN88_18955.
* 2,3-Dihydroxytoluene <=> 2-Hydroxy-6-keto-2,4-heptadienoate. 2,3-Dihydroxytoluene + Oxygen <=> 2-Hydroxy-6-keto-2,4-heptadienoate (R04089, EC 1.13.11.2). Catalysed by catechol 2,3-dioxygenase: MUN88_02260.
* Coenzyme F420 <=> Coenzyme F420-3. ATP + Coenzyme F420 + L-Glutamate <=> ADP + Coenzyme F420-3 + Orthophosphate (R09401, EC 6.3.2.32). Catalysed by gamma-F420-2:alpha-L-glutamate ligase: MUN88_01790, MUN88_01795.
* D-Gluconic acid <=> 6-Phospho-D-gluconate. ATP + D-Gluconic acid <=> ADP + 6-Phospho-D-gluconate (R01737, EC 2.7.1.12). Catalysed by gluconokinase: MUN88_21110.
* D-Gluconic acid <=> 2-Keto-D-gluconic acid. D-Gluconic acid + NADP+ <=> 2-Keto-D-gluconic acid + NADPH + H+ (R01739, EC 1.1.1.215). Catalysed by glyoxylate/hydroxypyruvate/2-ketogluconate reductase: MUN88_00200, MUN88_18800.
* L-Aspartate 4-semialdehyde <=> (2S,4S)-4-Hydroxy-2,3,4,5-tetrahydrodipicolinate. L-Aspartate 4-semialdehyde + Pyruvate <=> (2S,4S)-4-Hydroxy-2,3,4,5-tetrahydrodipicolinate + H2O (R10147, EC 4.3.3.7). Catalysed by 4-hydroxy-tetrahydrodipicolinate synthase: dapA (MUN88_16655), dapA (MUN88_17465).
* Ectoine <=> 5-Hydroxyectoine. Ectoine + 2-Oxoglutarate + Oxygen <=> 5-Hydroxyectoine + Succinate + CO2 (R08050, EC 1.14.11.55). Catalysed by ectoine hydroxylase: thpD (MUN88_06625).
* D-Tagaturonate <=> D-Fructuronate (R11624, EC 5.1.2.7). Catalysed by tagaturonate epimerase: MUN88_08275.
* Xanthine <=> Urate. Xanthine + NAD+ + H2O <=> Urate + NADH + H+ (R02103, EC 1.17.1.4). Catalysed by xanthine dehydrogenase molybdenum-binding subunit: MUN88_07555, MUN88_07565, MUN88_07575.
* 5-Hydroxyisourate <=> 5-Hydroxy-2-oxo-4-ureido-2,5-dihydro-1H-imidazole-5-carboxylate. 5-Hydroxyisourate + H2O <=> 5-Hydroxy-2-oxo-4-ureido-2,5-dihydro-1H-imidazole-5-carboxylate (R06601, EC 3.5.2.17). Catalysed by 5-hydroxyisourate hydrolase: uraH (MUN88_07605).
* (S)-Allantoin <=> Allantoate. (S)-Allantoin + H2O <=> Allantoate (R02425, EC 3.5.2.5). Catalysed by allantoinase: allB (MUN88_01945), MUN88_07580.
* Urea <=> HCO3- + Ammonia. Urea + 2 H2O <=> HCO3- + 2 Ammonia (R13420, EC 3.5.1.5). Catalysed by urease subunit alpha: ureC (MUN88_21295); urease subunit beta: MUN88_21300; urease subunit gamma: ureA (MUN88_21305).
* Ammonia <=> L-Glutamine. ATP + L-Glutamate + Ammonia <=> ADP + Orthophosphate + L-Glutamine (R00253, EC 6.3.1.2). Catalysed by glutamine synthetase: glnA (MUN88_13160), glnA (MUN88_17325).
* Allantoate <=> (S)-Ureidoglycine. Allantoate + H2O <=> (S)-Ureidoglycine + Ammonia + CO2 (R02423, EC 3.5.3.9). Catalysed by allantoate deiminase: allC (MUN88_07590), MUN88_10925.
* Urate <=> 5-Hydroxyisourate. Urate + NADH + H+ + Oxygen <=> 5-Hydroxyisourate + NAD+ + H2O (R09514, EC 1.14.13.113). Catalysed by FAD-dependent urate hydroxylase: MUN88_07550.
* Acrylic acid <=> Acrylamide. Acrylic acid + Ammonia <=> Acrylamide + H2O (R05551, EC 3.5.1.4). Catalysed by amidase: MUN88_03710, MUN88_04085.
* 3'-Phosphoadenylyl sulfate <=> Adenylyl sulfate. 3'-Phosphoadenylyl sulfate + H2O <=> Adenylyl sulfate + Orthophosphate (R00508, EC 3.1.3.7). Catalysed by 3'(2'), 5'-bisphosphate nucleotidase: cysQ (MUN88_10875); bifunctional oligoribonuclease and PAP phosphatase NrnA: MUN88_13850.
* O-Succinyl-L-homoserine + Hydrogen sulfide <=> L-Homocysteine + Succinate (R01288, EC 2.5.1.48). Catalysed by cystathionine gamma-synthase: MUN88_13400.
* D-Glucose 1-phosphate <=> UDP-glucose. UTP + D-Glucose 1-phosphate <=> Diphosphate + UDP-glucose (R00289, EC 2.7.7.9). Catalysed by UTP--glucose-1-phosphate uridylyltransferase: galU (MUN88_09780), galU (MUN88_09880), galU (MUN88_10895).
* UDP-glucose <=> UDP-glucuronate. UDP-glucose + H2O + 2 NAD+ <=> UDP-glucuronate + 2 NADH + 2 H+ (R00286, EC 1.1.1.22). Catalysed by UDPglucose 6-dehydrogenase: MUN88_09850, MUN88_10905.
* Ethanol <=> Acetaldehyde. Ethanol + NADP+ <=> Acetaldehyde + NADPH + H+ (R00746, EC 1.1.1.2). Catalysed by alcohol dehydrogenase (NADP+): MUN88_00900.
* D-Fructose 1-phosphate <=> Glycerone phosphate. D-Fructose 1-phosphate <=> Glycerone phosphate + D-Glyceraldehyde (R02568, EC 4.1.2.13). Catalysed by fructose-bisphosphate aldolase, class II: MUN88_06485, fba.
* D-Glucose 1-phosphate <=> alpha-D-Glucose. D-Glucose 1-phosphate + H2O <=> alpha-D-Glucose + Orthophosphate (R00947, EC 3.1.3.10). Catalysed by glucose-1-phosphatase: MUN88_11725.
* alpha-D-Glucose <=> beta-D-Glucose (R01602, EC 5.1.3.3). Catalysed by aldose 1-epimerase: MUN88_08605.
* beta-D-Glucose <=> beta-D-Glucose 6-phosphate. ATP + beta-D-Glucose <=> ADP + beta-D-Glucose 6-phosphate (R01600, EC 2.7.1.2). Catalysed by glucokinase: MUN88_15475.
* alpha-D-Glucose <=> alpha-D-Glucose 6-phosphate. ATP + alpha-D-Glucose <=> ADP + alpha-D-Glucose 6-phosphate (R01786, EC 2.7.1.2). Catalysed by glucokinase: MUN88_15475.
* D-Glucose 1-phosphate <=> alpha-D-Glucose 6-phosphate (R00959, EC 5.4.2.2). Catalysed by phosphoglucomutase: MUN88_09110.
* Benzoyl phosphate <=> Benzoate. Benzoyl phosphate + H2O <=> Benzoate + Orthophosphate (R01421, EC 3.6.1.7). Catalysed by acylphosphatase: MUN88_16475.
* D-Glucuronate <=> D-Fructuronate (R01482, EC 5.3.1.12). Catalysed by glucuronate isomerase: uxaC.
* L-Homoserine <=> O-Phospho-L-homoserine. ATP + L-Homoserine <=> ADP + O-Phospho-L-homoserine (R01771, EC 2.7.1.39). Catalysed by homoserine kinase: thrB (MUN88_19200).
* O-Phospho-L-homoserine <=> L-Threonine. O-Phospho-L-homoserine + H2O <=> L-Threonine + Orthophosphate (R01466, EC 4.2.3.1). Catalysed by threonine synthase: MUN88_06580, thrC (MUN88_19205).
* L-Homoserine <=> L-Aspartate 4-semialdehyde. L-Homoserine + NAD+ <=> L-Aspartate 4-semialdehyde + NADH + H+ (R01773, EC 1.1.1.3). Catalysed by homoserine dehydrogenase: MUN88_19210.
* L-Homoserine <=> L-Aspartate 4-semialdehyde. L-Homoserine + NADP+ <=> L-Aspartate 4-semialdehyde + NADPH + H+ (R01775, EC 1.1.1.3). Catalysed by homoserine dehydrogenase: MUN88_19210.
* L-Homoserine <=> O-Succinyl-L-homoserine. Succinyl-CoA + L-Homoserine <=> CoA + O-Succinyl-L-homoserine (R01777, EC 2.3.1.46). Catalysed by homoserine O-succinyltransferase/O-acetyltransferase: metA (MUN88_03615).
* Pectin <=> Pectate. Pectin + n H2O <=> n Methanol + Pectate (R02362, EC 3.1.1.11). Catalysed by pectinesterase: MUN88_08965.
* Pectate <=> 4-(4-Deoxy-alpha-D-gluc-4-enuronosyl)-D-galacturonate. Pectate <=> 4-(4-Deoxy-alpha-D-gluc-4-enuronosyl)-D-galacturonate + Pectate (R02361, EC 4.2.2.2). Catalysed by pectate lyase: MUN88_01920; pectate lyase C: MUN88_01580.
* L-Rhamnose <=> L-Rhamnulose (R02437, EC 5.3.1.14). Catalysed by L-rhamnose isomerase: rhaA (MUN88_16760).
* L-Rhamnulose <=> L-Rhamnulose 1-phosphate. ATP + L-Rhamnulose <=> ADP + L-Rhamnulose 1-phosphate (R03014, EC 2.7.1.5). Catalysed by rhamnulokinase: MUN88_07835, rhaB (MUN88_16765).
* (S)-Lactate <=> Pyruvate. (S)-Lactate + NAD+ <=> Pyruvate + NADH + H+ (R00703, EC 1.1.1.27). Catalysed by L-lactate dehydrogenase: MUN88_19735.
* LL-2,6-Diaminoheptanedioate <=> meso-2,6-Diaminoheptanedioate (R02735, EC 5.1.1.7). Catalysed by diaminopimelate epimerase: dapF (MUN88_19185).
* meso-2,6-Diaminoheptanedioate <=> L-Lysine. meso-2,6-Diaminoheptanedioate <=> L-Lysine + CO2 (R00451, EC 4.1.1.20). Catalysed by diaminopimelate decarboxylase: lysA (MUN88_15915).
* L-Fucose <=> L-Fuculose (R03163, EC 5.3.1.25, 5.3.1.3). Catalysed by L-fucose/D-arabinose isomerase: MUN88_07840.
* L-Fuculose 1-phosphate <=> (S)-Lactaldehyde + Glycerone phosphate. L-Fuculose 1-phosphate <=> Glycerone phosphate + (S)-Lactaldehyde (R02262, EC 4.1.2.17). Catalysed by L-fuculose-phosphate aldolase: MUN88_07830.
* D-Fructose <=> D-Fructose 1-phosphate. Protein N(pi)-phospho-L-histidine + D-Fructose <=> Protein histidine + D-Fructose 1-phosphate (R03232, EC 2.7.1.202). Catalysed by fructose PTS system EIIBC or EIIC component: MUN88_07770.
* 2-Carboxy-2,5-dihydro-5-oxofuran-2-acetate <=> 2-Oxo-2,3-dihydrofuran-5-acetate. 2-Carboxy-2,5-dihydro-5-oxofuran-2-acetate <=> 2-Oxo-2,3-dihydrofuran-5-acetate + CO2 (R03470, EC 4.1.1.44). Catalysed by 4-carboxymuconolactone decarboxylase: MUN88_02035, MUN88_06600, MUN88_06720.
* D-Allose 6-phosphate <=> D-Allulose 6-phosphate (R09030, EC 5.3.1.6). Catalysed by ribose 5-phosphate isomerase B: rpiB.
* O-Phospho-L-serine <=> 3-Phosphonooxypyruvate. O-Phospho-L-serine + 2-Oxoglutarate <=> 3-Phosphonooxypyruvate + L-Glutamate (R04173, EC 2.6.1.52). Catalysed by phosphoserine aminotransferase: serC (MUN88_07715).
* 2,3,4,5-Tetrahydrodipicolinate <=> (2S,4S)-4-Hydroxy-2,3,4,5-tetrahydrodipicolinate. 2,3,4,5-Tetrahydrodipicolinate + NAD+ + H2O <=> (2S,4S)-4-Hydroxy-2,3,4,5-tetrahydrodipicolinate + NADH + H+ (R04198, EC 1.17.1.8). Catalysed by 4-hydroxy-tetrahydrodipicolinate reductase: dapB (MUN88_16245).
* 2,3,4,5-Tetrahydrodipicolinate <=> (2S,4S)-4-Hydroxy-2,3,4,5-tetrahydrodipicolinate. 2,3,4,5-Tetrahydrodipicolinate + NADP+ + H2O <=> (2S,4S)-4-Hydroxy-2,3,4,5-tetrahydrodipicolinate + NADPH + H+ (R04199, EC 1.17.1.8). Catalysed by 4-hydroxy-tetrahydrodipicolinate reductase: dapB.
* N-Succinyl-LL-2,6-diaminoheptanedioate <=> N-Succinyl-2-L-amino-6-oxoheptanedioate. N-Succinyl-LL-2,6-diaminoheptanedioate + 2-Oxoglutarate <=> N-Succinyl-2-L-amino-6-oxoheptanedioate + L-Glutamate (R04475, EC 2.6.1.17). Catalysed by acetylornithine/N-succinyldiaminopimelate aminotransferase: MUN88_08115.
* 3-Sulfocatechol <=> 2-Hydroxymuconate. 3-Sulfocatechol + Oxygen + H2O <=> 2-Hydroxymuconate + Sulfite (R07795, EC 1.13.11.2). Catalysed by catechol 2,3-dioxygenase: MUN88_02260.
* Parathion <=> Paraoxon. Parathion + [Reduced NADPH---hemoprotein reductase] + Oxygen <=> Paraoxon + [Oxidized NADPH---hemoprotein reductase] + Sulfur + H2O (R05259, EC 1.14.14.1). Catalysed by cytochrome P450 / NADPH-cytochrome P450 reductase: MUN88_12310.
* Chloroacetaldehyde <=> Chloroacetic acid. Chloroacetaldehyde + NAD+ + H2O <=> Chloroacetic acid + NADH + H+ (R05286, EC 1.2.1.3). Catalysed by aldehyde dehydrogenase (NAD+): MUN88_10580, MUN88_18845.
* Chloroacetic acid <=> Glycolate. Chloroacetic acid + H2O <=> Glycolate + Hydrochloric acid (R05287, EC 3.8.1.2). Catalysed by 2-haloacid dehalogenase: MUN88_09950, MUN88_11855.
* trans-3-Chloroallyl aldehyde <=> trans-3-Chloroacrylic acid. trans-3-Chloroallyl aldehyde + H2O <=> trans-3-Chloroacrylic acid + 2 H+ (R05237, EC 1.2.1.3). Catalysed by aldehyde dehydrogenase (NAD+): MUN88_10580, MUN88_18845.
* cis-3-Chloroallyl aldehyde <=> cis-3-Chloroacrylic acid. cis-3-Chloroallyl aldehyde + H2O <=> cis-3-Chloroacrylic acid + 2 H+ (R05238, EC 1.2.1.3). Catalysed by aldehyde dehydrogenase (NAD+): MUN88_10580, MUN88_18845.
* 3-Vinylcatechol <=> 2-Hydroxy-6-oxoocta-2,4,7-trienoate. 3-Vinylcatechol + Oxygen <=> 2-Hydroxy-6-oxoocta-2,4,7-trienoate (R05404, EC 1.13.11.2). Catalysed by catechol 2,3-dioxygenase: MUN88_02260.
* 4-Chlorocatechol <=> 5-Chloro-2-hydroxymuconic semialdehyde. 4-Chlorocatechol + Oxygen <=> 5-Chloro-2-hydroxymuconic semialdehyde (R05406, EC 1.13.11.2). Catalysed by catechol 2,3-dioxygenase: MUN88_02260.
* D-Mannonate <=> 2-Dehydro-3-deoxy-D-gluconate. D-Mannonate <=> 2-Dehydro-3-deoxy-D-gluconate + H2O (R05606, EC 4.2.1.8). Catalysed by mannonate dehydratase: uxuA (MUN88_20560).
* 2-Phenylacetamide <=> Phenylacetic acid. 2-Phenylacetamide + H2O <=> Phenylacetic acid + Ammonia (R02540, EC 3.5.1.4). Catalysed by amidase: MUN88_03710, MUN88_04085.
* Benzamide <=> Benzoate. Benzamide + H2O <=> Benzoate + Ammonia (R05590, EC 3.5.1.4). Catalysed by amidase: MUN88_03710, MUN88_04085.
* L-Fucono-1,5-lactone <=> L-Fuconate. L-Fucono-1,5-lactone + H2O <=> L-Fuconate (R10689, EC 3.1.1.120). Catalysed by L-fucono-1,5-lactonase: MUN88_12830.
* Methanesulfonic acid <=> Sulfite. Methanesulfonic acid + Reduced FMN + Oxygen <=> FMN + Sulfite + H2O + Formaldehyde (R10206, EC 1.14.14.34, 1.14.14.5). Catalysed by FMN reductase: MUN88_04590.

Other genes on the map
* MUN88_07825: fucose isomerase [K02431; EC 5.1.3.29]
* MUN88_08230: cupin domain-containing protein [K26933; EC 4.2.99.25]

Modules complete in this genome
* Ectoine biosynthesis, aspartate => ectoine (M00033)
* Formaldehyde assimilation, ribulose monophosphate pathway (M00345)
* Pentose phosphate pathway, oxidative phase, glucose-6P => ribulose-5P (M00006)
* Assimilatory sulfate reduction, sulfate => H2S (M00176)
* Assimilatory nitrate reduction, nitrate => ammonia (M00531)
* Phosphate acetyltransferase-acetate kinase pathway, acetyl-CoA => acetate (M00579)
* Pentose phosphate pathway, archaea, fructose-6P => ribose-5P (M00580)
